One subsystem of Lactobacillus paracasei strain RI-210 (Tjmoutinho/Lactobacillus), a genome-scale metabolic model of Lacticaseibacillus paracasei: 3 reactions and 5 genes.
The model file names no subsystems; reactions are grouped by the subsystem or pathway that their identifiers have in BiGG, VMH, KEGG or MetaCyc, so a group may be only a fragment of its pathway.

1. glycerol:NAD+ 2-oxidoreductase, EC 1.1.1.6
   NAD + Glycerol <=> NADH + H+ + Glycerone  (cytosol)
   Genes: 1597__SBML_DOTjSBML_DOT__peg_._3134 or 1597__SBML_DOTjSBML_DOT__peg_._3134

2. ATP:glycerol 3-phosphotransferase, EC 2.7.1.30
   ATP + Glycerol <=> ADP + H+ + Glycerol-3-phosphate  (cytosol)
   Genes: 1597__SBML_DOTjSBML_DOT__peg_._1053 or 1597__SBML_DOTjSBML_DOT__peg_._840

3. Glycerol:NAD+ oxidoreductase, EC 1.1.1.-, 1.1.1.1, 1.1.1.21
   NAD + Glycerol <=> NADH + H+ + D-Glyceraldehyde  (cytosol)
   Genes: 1597__SBML_DOTjSBML_DOT__peg_._1196 or 1597__SBML_DOTjSBML_DOT__peg_._707

Subsystem: Glycerolipid metabolism